GCA_000828055.2 (dienerlab/2026_strain_course): adenosylcobalamin biosynthesis from adenosylcobinamide-GDP II
Organism: an organism or community that the file does not name
4 reactions and 2 genes.

1. alpha-ribazole 5-phosphate phosphatase, EC 3.1.3.73
   H2O + alpha-Ribazole 5'-phosphate -> Phosphate + alpha-Ribazole  (cytosol)
   Genes: CP010523_2_3694
   KEGG R04594; MetaNetX MNXR104116

2. Adenosylcobalamin 5'-phosphate synthase, EC 2.7.8.26
   alpha-Ribazole + Adenosylcobinamide-GDP <-> H+ + GMP + Calomide  (cytosol)
   Genes: CP010523_2_1683
   KEGG R05223; MetaNetX MNXR95469

3. adenosylcobinamide-GDP ribazoletransferase, EC 2.7.8.26
   Adenosylcobinamide-GDP + N1-(5-Phospho-alpha-D-ribosyl)-5-hydroxybenzimidazole -> H+ + GMP + Coalpha-[alpha-(5-hydroxybenzimidazolyl)]-Cobeta-adenosylcobamide 5'-phosphate  (cytosol)
   Genes: CP010523_2_1683

4. adenosylcobalamin/?-ribazole phosphatase, EC 3.1.3.73
   H2O + Coalpha-[alpha-(5-hydroxybenzimidazolyl)]-Cobeta-adenosylcobamide 5'-phosphate -> Phosphate + Coalpha-[alpha-(5-hydroxybenzimidazolyl)]-Cobeta-adenosylcobamide  (cytosol)
   Genes: CP010523_2_3694